One subsystem of AGORA2 Escherichia coli 3 2303, a genome-scale metabolic model of Escherichia coli 3 2303, version 2.01: 20 reactions and 16 genes.

1. 1-deoxy-D-xylulose 5-phosphate synthase, EC 4.1.3.37
   Glyceraldehyde 3-phosphate + H+ + Pyruvate => CO2 + 1-deoxy-D-xylulose 5-phosphate  (cytosol)
   Genes: 869691.4.451.peg

2. 1-deoxy-D-xylulose reductoisomerase, reversible, EC 1.1.1.267
   1-deoxy-D-xylulose 5-phosphate + H+ + NADPH <=> 2-C-methyl-D-erythritol 4-phosphate + NADP+  (cytosol)
   Genes: EC32303_RS01720 or WP_000811923.1

3. 2-C-methyl-D-erythritol 4-phosphate cytidylyltransferase, EC 2.7.7.60
   2-C-methyl-D-erythritol 4-phosphate + CTP + H+ => 4-(cytidine 5-diphospho)-2-C-methyl-D-erythritol + Diphosphate  (cytosol)
   Genes: WP_000246138.1 or EC32303_RS12820

4. 4-(cytidine 5-diphospho)-2-C-methyl-D-erythritol kinase, EC 2.7.1.148
   4-(cytidine 5-diphospho)-2-C-methyl-D-erythritol + ATP => 2-phospho-4-(cytidine 5-diphospho)-2-C-methyl-D-erythritol + ADP + H+  (cytosol)
   Genes: EC32303_RS06705

5. 2-C-methyl-D-erythritol 2,4-cyclodiphosphate synthase, EC 4.6.1.12
   2-phospho-4-(cytidine 5-diphospho)-2-C-methyl-D-erythritol => 2-C-methyl-D-erythritol 2,4-cyclodiphosphate + CMP  (cytosol)
   Genes: EC32303_RS12815 or WP_001219242.1

6. 2C-methyl-D-erythritol 2,4 cyclodiphosphate dehydratase, EC 1.17.7.1
   2-C-methyl-D-erythritol 2,4-cyclodiphosphate + NADH => 1-hydroxy-2-methyl-2-(E)-butenyl 4-diphosphate + H2O + NAD+  (cytosol)
   Genes: EC32303_RS0224145

7. 1-hydroxy-2-methyl-2-(E)-butenyl 4-diphosphate reductase (dmpp), EC 1.17.1.2
   1-hydroxy-2-methyl-2-(E)-butenyl 4-diphosphate + H+ + NADH => Dimethylallyl diphosphate + H2O + NAD+  (cytosol)
   Genes: WP_001166395.1 or EC32303_RS09445

8. Dimethylallyl-diphosphate:aspulvinone-E dimethylallyltransferase
   Aspulvinone E + 2 Dimethylallyl diphosphate <=> Aspulvinone H + 2 Diphosphate  (cytosol)
   Genes: EC32303_RS00975

9. 4-hydroxy-3-methylbut-2-enyl diphosphate reductase (NADP), reversible, EC 1.17.1.2
   1-hydroxy-2-methyl-2-(E)-butenyl 4-diphosphate + H+ + NADPH <=> Dimethylallyl diphosphate + H2O + NADP+  (cytosol)
   Genes: EC32303_RS09445 or WP_001166395.1

10. dimethylallyl-diphosphate:leachianone-G 2-dimethylallyltransferase
   Dimethylallyl diphosphate + Leachianone G <=> Diphosphate + Sophoraflavanone G  (cytosol)
   Genes: EC32303_RS04745

11. dimethylallyl-diphosphate:naringenin 8-dimethylallyltransferase
   Dimethylallyl diphosphate + Naringenin <=> Flavaprenin + Diphosphate  (cytosol)
   Genes: EC32303_RS12165

12. 1-hydroxy-2-methyl-2-(E)-butenyl 4-diphosphate reductase (ipdp), EC 1.17.1.2
   1-hydroxy-2-methyl-2-(E)-butenyl 4-diphosphate + H+ + NADH => H2O + Isopentenyl diphosphate + NAD+  (cytosol)
   Genes: EC32303_RS09445 or WP_001166395.1

13. geranylgeranyltranstransferase, EC 2.5.1.81
   2-trans,6-trans,10-trans-geranylgeranyl diphosphate(3-) + Isopentenyl diphosphate => all-trans-Pentaprenyl diphosphate + Diphosphate  (cytosol)
   Genes: EC32303_RS17330

14. trans-pentaprenyltranstransferase, EC 2.5.1.90
   Isopentenyl diphosphate + all-trans-Pentaprenyl diphosphate => all-trans-Hexaprenyl diphosphate + Diphosphate  (cytosol)
   Genes: EC32303_RS17330

15. trans-hexaprenyltranstransferase, EC 2.5.1.30
   all-trans-Hexaprenyl diphosphate + Isopentenyl diphosphate => all-trans-Heptaprenyl diphosphate + Diphosphate  (cytosol)
   Genes: EC32303_RS17330

16. all-trans-Heptaprenyltransferase, EC 2.5.1.90
   all-trans-Heptaprenyl diphosphate + Isopentenyl diphosphate => all-trans-Octaprenyl diphosphate + Diphosphate  (cytosol)
   Genes: EC32303_RS17330

17. prenyl transferase, EC 2.5.1.30
   Farnesyl diphosphate + 4 Isopentenyl diphosphate => all-trans-Heptaprenyl diphosphate + 4 Diphosphate  (cytosol)

18. isopentenyl-diphosphateNAD(P)+ oxidoreductase, EC 1.17.1.2
   1-hydroxy-2-methyl-2-(E)-butenyl 4-diphosphate + H+ + NADPH => H2O + Isopentenyl diphosphate + NADP+  (cytosol)
   Genes: WP_001166395.1 or EC32303_RS09445

19. S-prenyl-L-cysteine:oxygen oxidoreductase
   H2O + O2 + Prenyl-L-cysteine => L-cysteine + Hydrogen peroxide + Prenal  (cytosol)
   Genes: WP_001295196.1

20. solanesyl-diphosphate:4-hydroxybenzoate nonaprenyltransferase
   4-hydroxybenzoate + all-trans-Nonaprenyl diphosphate; solanesyl diphosphate <=> Nonaprenyl-4-hydroxybenzoate + Diphosphate  (cytosol)
   Genes: EC32303_RS00975

Genes: EC32303_RS06705, EC32303_RS00975, WP_001166395.1, EC32303_RS09445, EC32303_RS01720, WP_000811923.1, 869691.4.451.peg, EC32303_RS17330, EC32303_RS04745, EC32303_RS0224145, EC32303_RS12815, WP_001219242.1, WP_000246138.1, EC32303_RS12820, EC32303_RS12165, WP_001295196.1

Subsystem: Terpenoid backbone biosynthesis